Ubiquinone and other terpenoid-quinone biosynthesis in Streptococcus pneumoniae INV200
Subsystem of AGORA2 Streptococcus pneumoniae INV200, a genome-scale metabolic model of Streptococcus pneumoniae INV200, version 2.01. It holds 21 reactions and 1 gene.

- 2-Octaprenyl-3-methyl-6-methoxy-1,4-benzoquinone + NADPH + O2 => H2O + NADP+ + 2-Octaprenyl-3-methyl-5-hydroxy-6-methoxy-1,4-benzoquinone in the cytosol. oxidoreductase (EC 1.14.13.-), no gene assigned. MetaNetX MNXR60025.
- S-Adenosyl-L-methionine + 2-Octaprenyl-3-methyl-5-hydroxy-6-methoxy-1,4-benzoquinone <=> S-Adenosyl-L-homocysteine + Ubiquinone-8 in the cytosol. 3-demethylubiquinone-9 3-o-methyltransferase (EC 2.1.1.64), no gene assigned. MetaNetX MNXR85363.
- S-Adenosyl-L-homocysteine + H+ + Menaquinone 7 => 2-Demethylmenaquinone 7 + S-Adenosyl-L-methionine in the cytosol. S-adenosylmethione:2-demthylmenaquinone methyltransferase (menaquinone 7), reversed (EC 2.1.1.163), no gene assigned. MetaNetX MNXR81103.
- 2-Demethylmenaquinone 7 + CO2 + NADH + Diphosphate => 1,4-Dihydroxy-2-naphthoate + all-trans-Heptaprenyl diphosphate + NAD+ in the cytosol. 1,4-dihydroxy-2-naphthoate polyprenyltransferase (EC 2.5.1.74), no gene assigned. MetaNetX MNXR79883.
- 1,4-Dihydroxy-2-naphthoate + H+ + all-trans-Octaprenyl diphosphate => 2-Demethylmenaquinol 8 + CO2 + Diphosphate in the cytosol. 1,4-dihydroxy-2-naphthoate octaprenyltransferase (EC 2.5.1.74), no gene assigned. MetaNetX MNXR55224.
- 2-Demethylmenaquinone 8 + S-Adenosyl-L-methionine <=> S-Adenosyl-L-homocysteine + H+ + Menaquinone 8 in the cytosol. S-adenosylmethione:2-demthylmenaquinone methyltransferase (menaquinone 8), encoded by 869216.3.1606.peg. MetaNetX MNXR68360.
- 2-Octaprenyl-3-methyl-5-hydroxy-6-methoxy-1,4-benzoquinol + S-Adenosyl-L-methionine => S-Adenosyl-L-homocysteine + H+ + Ubiquinol-8 in the cytosol. 3-Dimethylubiquinonol 3-methyltransferase (EC 2.1.1.64), no gene assigned. MetaNetX MNXR1632.
- 2-Octaprenyl-6-hydroxyphenol + S-Adenosyl-L-methionine => 2-Octaprenyl-6-methoxyphenol + S-Adenosyl-L-homocysteine + H+ in the cytosol. 2-octaprenyl-6-hydroxyphenol methylase (EC 2.1.1.222, 2.1.1.64), no gene assigned. MetaNetX MNXR3953.
- 2-Octaprenyl-6-methoxyphenol + O2 => 2-Octaprenyl-6-methoxy-1,4-benzoquinone + H2O in the cytosol. 2-octaprenyl-6-methoxyphenol hydroxylase (EC 1.14.13.-), no gene assigned. MetaNetX MNXR80794.
- 2-Octaprenyl-6-methoxyphenol + 2 ATP + 3 H2O + NAD+ => 2-Octaprenyl-6-methoxy-1,4-benzoquinol + 2 ADP + 3 H+ + NADH + 2 phosphate in the cytosol. 2-octaprenyl-6-methoxyphenol hydroxylase (anaerobic) (EC 1.14.13.-), no gene assigned.
- 2-Octaprenyl-6-methoxy-1,4-benzoquinol + S-Adenosyl-L-methionine => 2-Octaprenyl-3-methyl-6-methoxy- 1,4-benzoquinol + S-Adenosyl-L-homocysteine + H+ in the cytosol. 2-Octaprenyl-6-methoxy-benzoquinol methylase (EC 2.1.1.201), no gene assigned. MetaNetX MNXR69584.
- 2-Octaprenyl-3-methyl-6-methoxy- 1,4-benzoquinol + 2 ATP + 3 H2O + NAD+ => 2-Octaprenyl-3-methyl-5-hydroxy-6-methoxy-1,4-benzoquinol + 2 ADP + 3 H+ + NADH + 2 phosphate in the cytosol. 2-Octaprenyl-3-methyl-6-methoxy-1,4-benzoquinol hydroxylase (anaerobic) (EC 1.14.13.-), no gene assigned. MetaNetX MNXR69587.
- chorismate => 4-hydroxybenzoate + Pyruvate in the cytosol. Chorismate pyruvate lyase (EC 4.1.3.40), no gene assigned. MetaNetX MNXR1161.
- 4-hydroxybenzoate + all-trans-Octaprenyl diphosphate => 3-Octaprenyl-4-hydroxybenzoate + Diphosphate in the cytosol. Hydroxybenzoate octaprenyltransferase (EC 2.5.1.39), no gene assigned. MetaNetX MNXR55621.
- 3-Octaprenyl-4-hydroxybenzoate + H+ => 2-Octaprenylphenol + CO2 in the cytosol. Octaprenyl-hydroxybenzoate decarboxylase (EC 4.1.1.-), no gene assigned. MetaNetX MNXR3978.
- 2-Octaprenylphenol + 2 ATP + 3 H2O + NAD+ => 2-Octaprenyl-6-hydroxyphenol + 2 ADP + 3 H+ + NADH + 2 phosphate in the cytosol. 2-Octaprenylphenol hydroxylase (anaerobic), no gene assigned. MetaNetX MNXR3981.
- 2-Oxoglutarate + H+ + Isochorismate <=> 2-Succinyl-6-hydroxy-2,4-cyclohexadiene-1-carboxylate + CO2 + Pyruvate in the cytosol. 2 succinyl 6 hydroxy 2 4 cyclohexadiene 1 carboxylate synthase (EC 4.2.99.20, 2.2.1.9), no gene assigned. MetaNetX MNXR27537.
- 2-Succinyl-6-hydroxy-2,4-cyclohexadiene-1-carboxylate => H2O + o-Succinylbenzoate in the cytosol. O-succinylbenzoate-CoA synthase (EC 4.2.1.-), no gene assigned. MetaNetX MNXR4945.
- ATP + CoA + o-Succinylbenzoate => AMP + Diphosphate + O-Succinylbenzoyl-CoA in the cytosol. o-succinylbenzoate-CoA ligase (EC 6.2.1.26), no gene assigned. MetaNetX MNXR4944.
- O-Succinylbenzoyl-CoA => CoA + 1,4-Dihydroxy-2-naphthoate in the cytosol. naphthoate synthase (EC 4.1.3.36), no gene assigned. MetaNetX MNXR3857.
- chorismate <=> Isochorismate in the cytosol. isochorismate synthase (EC 5.4.99.6), no gene assigned. MetaNetX MNXR3070.